Path2Models BMID000000142573: Glucosinolate biosynthesis
Organism: Faecalibacterium prausnitzii L2-6
3 reactions and 1 gene.
The model assigns no subsystems; reactions are grouped by the KEGG pathway of their KEGG reaction, so a group may be only a fragment of its pathway. Arrows are two-way because the pipeline did not curate directions.

reaction | equation | compartment | EC | gene rule | PMID
L-Valine:2-oxoglutarate aminotransferase | 3-methyl-2-oxobutanoate + L-glutamate <-> L-valine zwitterion + 2-oxoglutarate | intracellular | 2.6.1.42, 2.6.1.6 | FP2_28020 | -
L-Isoleucine:2-oxoglutarate aminotransferase | 2-oxoglutarate + L-isoleucine zwitterion <-> (S)-3-methyl-2-oxovalerate + L-glutamate | intracellular | 2.6.1.42, 2.6.1.67 | FP2_28020 | -
L-Leucine:2-oxoglutarate aminotransferase | 4-methyl-2-oxopentanoate + L-glutamate <-> L-leucine zwitterion + 2-oxoglutarate | intracellular | 2.6.1.42, 2.6.1.6, 2.6.1.67 | FP2_28020 | -